Cardiolipin Biosynthesis CL(i-16:0/17:0/22:0/22:0) (SMP0237890, PW239637)

Organism: Homo sapiens
Category: Metabolite Pathway / Metabolic

Description:
Cardiolipin (CL) is an important component of the inner mitochondrial membrane where it constitutes about 20% of the total lipid composition. It is essential for the optimal function of numerous enzymes that are involved in mitochondrial energy metabolism (Wikipedia). Cardiolipin biosynthesis occurs mainly in the mitochondria, but there also exists an alternative synthesis route for CDP-diacylglycerol that takes place in the endoplasmic reticulum. This second route may supplement this pathway. All membrane-localized enzymes are coloured dark green in the image. First, dihydroxyacetone phosphate (or glycerone phosphate) from glycolysis is used by the cytosolic enzyme glycerol-3-phosphate dehydrogenase [NAD(+)] to synthesize sn-glycerol 3-phosphate. Second, the mitochondrial outer membrane enzyme glycerol-3-phosphate acyltransferase esterifies an acyl-group to the sn-1 position of sn-glycerol 3-phosphate to form 1-acyl-sn-glycerol 3-phosphate (lysophosphatidic acid or LPA). Third, the enzyme 1-acyl-sn-glycerol-3-phosphate acyltransferase converts LPA into phosphatidic acid (PA or 1,2-diacyl-sn-glycerol 3-phosphate) by esterifying an acyl-group to the sn-2 position of the glycerol backbone. PA is then transferred to the inner mitochondrial membrane to continue cardiolipin synthesis. Fourth, magnesium-dependent phosphatidate cytidylyltransferase catalyzes the conversion of PA into CDP-diacylglycerol. Fifth, CDP-diacylglycerol--glycerol-3-phosphate 3-phosphatidyltransferase synthesizes phosphatidylglycerophosphate (PGP). Sixth, phosphatidylglycerophosphatase and protein-tyrosine phosphatase dephosphorylates PGP to form phosphatidylglycerol (PG). Last, cardiolipin synthase catalyzes the synthesis of cardiolipin by transferring a phosphatidyl group from a second CDP-diacylglycerol to PG. It requires a divalent metal cation cofactor.

Reactions among these elements:
1. Dihydroxyacetone phosphate + NADH => Glycerol 3-phosphate + NAD; catalyst: Glycerol-3-phosphate dehydrogenase [NAD(+)], cytoplasmic (GPD1)

Proteins:
Glycerol-3-phosphate dehydrogenase [NAD(+)], cytoplasmic (GPD1, P21695); 1-Acyl-sn-glycerol-3-phosphate acyltransferase epsilon (AGPAT5, Q9NUQ2); Phosphatidate cytidylyltransferase 2 (CDS2, O95674); CDP-diacylglycerol--glycerol-3-phosphate 3-phosphatidyltransferase, mitochondrial (PGS1, Q32NB8); Phosphatidylglycerophosphatase and protein-tyrosine phosphatase 1 (PTPMT1, Q8WUK0); Cardiolipin synthase (CRLS1, Q9UJA2); Glycerol-3-phosphate acyltransferase

Genes in the diagram:
GPAM

Metabolites:
CDP-DG(22:0/22:0); Coenzyme A; Cytidine monophosphate; Cytidine triphosphate; Dihydroxyacetone phosphate; Glycerol 3-phosphate; Heptadecanoyl-CoA; Hydrogen Ion; Isohexadecanoyl-CoA; NAD; NADH; PG(16:0/16:0); Phosphate; Pyrophosphate; Water

References:
PMID 16678169, PMID 21173190, PMID 22409430, PMID 18238778, PMID 24549054, PMID 7772607, PMID 14702039, PMID 17974005